Purine synthesis in Staphylococcus arlettae CVD059
Subsystem of AGORA 1.03 Staphylococcus arlettae CVD059, a genome-scale metabolic model of Staphylococcus arlettae CVD059. It holds 11 reactions and 12 genes.

1. adenylsuccinate lyase, EC 4.3.2.2
   N6-(1,2-Dicarboxyethyl)-AMP ⇌ AMP + Fumarate  (cytosol)
   Genes: 1212545.3.peg.377

2. adenylosuccinate lyase, EC 4.3.2.2
   (S)-2-[5-Amino-1-(5-phospho-D-ribosyl)imidazole-4-carboxamido]succinate ⇌ 5-Amino-1-(5-Phospho-D-ribosyl)imidazole-4-carboxamide + Fumarate  (cytosol)
   Genes: 1212545.3.peg.377

3. Phosphoribosylaminoimidazolecarboxamide Formyltransferase, EC 2.1.2.3
   10-Formyltetrahydrofolate + 5-Amino-1-(5-Phospho-D-ribosyl)imidazole-4-carboxamide ⇌ 5-Formamido-1-(5-phospho-D-ribosyl)imidazole-4-carboxamide + 5,6,7,8-Tetrahydrofolate  (cytosol)
   Genes: 1212545.3.peg.2132

4. IMP Cyclohydrolase, EC 2.1.2.3, 3.5.4.10
   Water + IMP ⇌ 5-Formamido-1-(5-phospho-D-ribosyl)imidazole-4-carboxamide  (cytosol)
   Genes: 1212545.3.peg.2132

5. Glutamine Phosphoribosyldiphosphate Amidotransferase, EC 2.4.2.14
   L-glutamine + Water + 5-Phospho-alpha-D-ribose 1-diphosphate → L-glutamate(1-) + Diphosphate + 5-Phospho-beta-D-ribosylamine  (cytosol)
   Genes: 1212545.3.peg.2135

6. phosphoribosylglycinamide synthetase
   ATP + Glycine + 5-Phospho-beta-D-ribosylamine → ADP + N1-(5-Phospho-D-ribosyl)glycinamide + proton + hydrogenphosphate  (cytosol)
   Genes: 1212545.3.peg.2131

7. phosphoribosylglycinamide formyltransferase, irreversible
   10-Formyltetrahydrofolate + N1-(5-Phospho-D-ribosyl)glycinamide → N2-Formyl-N1-(5-phospho-D-ribosyl)glycinamide + proton + 5,6,7,8-Tetrahydrofolate  (cytosol)
   Genes: 1212545.3.peg.2133

8. Phosphoribosylformylglycinamidine Synthase, EC 6.3.5.3
   ATP + N2-Formyl-N1-(5-phospho-D-ribosyl)glycinamide + L-glutamine + Water → ADP + 2-(Formamido)-N1-(5-phospho-D-ribosyl)acetamidine + L-glutamate(1-) + proton + hydrogenphosphate  (cytosol)
   Genes: 1212545.3.peg.2136 or 1212545.3.peg.2137 or 1212545.3.peg.2138

9. phosphoribosylaminoimidazole synthase, EC 6.3.3.1
   ATP + 2-(Formamido)-N1-(5-phospho-D-ribosyl)acetamidine → ADP + 5-amino-1-(5-phospho-D-ribosyl)imidazole + 2 proton + hydrogenphosphate  (cytosol)
   Genes: 1212545.3.peg.2134

10. Phosphoribosylaminoimidazole carboxylase
   5-amino-1-(5-phospho-D-ribosyl)imidazole + ATP + Bicarbonate → 5-amino-1-(5-phospho-D-ribosyl)imidazole-4-carboxylate + ADP + proton + hydrogenphosphate  (cytosol)
   Genes: 1212545.3.peg.2140 or 1212545.3.peg.2141

11. phosphoribosylaminoimidazolesuccinocarboxamide synthase, EC 6.3.2.6
   5-amino-1-(5-phospho-D-ribosyl)imidazole-4-carboxylate + L-aspartate(1-) + ATP → (S)-2-[5-Amino-1-(5-phospho-D-ribosyl)imidazole-4-carboxamido]succinate + ADP + proton + hydrogenphosphate  (cytosol)
   Genes: 1212545.3.peg.2139

Genes: 1212545.3.peg.377, 1212545.3.peg.2132, 1212545.3.peg.2140, 1212545.3.peg.2141, 1212545.3.peg.2133, 1212545.3.peg.2135, 1212545.3.peg.2131, 1212545.3.peg.2134, 1212545.3.peg.2139, 1212545.3.peg.2136, 1212545.3.peg.2137, 1212545.3.peg.2138